Model Exported from COBRA Toolbox (HaijiaoShi/BIM): Alternate Carbon and Nitrogen source, Amines and Polyamines Metabolism
Organism: an organism or community that the file does not name
3 reactions and 6 genes.
The model file names no subsystems; reactions are grouped by the subsystem or pathway that their identifiers have in BiGG, VMH, KEGG or MetaCyc, so a group may be only a fragment of its pathway.

1. Betaine-aldehyde dehydrogenase (No1) (BETALDHy_No1), EC 1.2.1.8
   Betaine aldehyde + H2O + NADP+ + 0.06322 prot_AOT13_RS14950 -> Glycine betaine + 2 H+ + NADPH  (cytosol)
   Genes: RTMO06081

2. putrescine:pyruvate aminotransferase (No1) (PTRCTA2_No1)
   Putrescine + Pyruvate + 0.042216 prot_AOT13_RS04090 -> 4-Aminobutanal + L-Alanine  (cytosol)
   Genes: RTMO02555 or RTMO03134 or RTMO01478 or RTMO03129 or RTMO00859

3. putrescine:pyruvate aminotransferase (reversible) (No1) (PTRCTA2_REV_No1)
   4-Aminobutanal + L-Alanine + 0.052018 prot_AOT13_RS04090 -> Putrescine + Pyruvate  (cytosol)
   Genes: RTMO02555 or RTMO03134 or RTMO01478 or RTMO03129 or RTMO00859

Genes: RTMO02555, RTMO03134, RTMO01478, RTMO03129, RTMO00859, RTMO06081